GCF_000203855.3_ASM20385v3_genomic (zimmmermann-kogadeeva-group/GEMsembler): glutathione-mediated detoxification II
Organism: an organism or community that the file does not name
7 reactions and 6 genes.

1. L-Cysteine hydrogen-sulfide-lyase (deaminating; pyruvate-forming) (rxn00566_c0), EC 4.4.1.13, 4.4.1.6, 4.4.1.8
   H2O + L-Cysteine => H+ + Pyruvate + NH3 + H2S  (cytosol)
   Genes: NC_004567.2_2447053_2445860 or NC_004567.2_3133074_3131914 or NC_004567.2_230756_229623 or NC_004567.2_2568684_2567560 or NC_004567.2_2346458_2345367 or NC_004567.2_2264337_2263063

2. L-Cystine L-Cysteine-lyase (deaminating) (rxn01735_c0), EC 4.4.1.13, 4.4.1.6, 4.4.1.8
   H2O + L-Cystine <=> Pyruvate + NH3 + Thiocysteine  (cytosol)
   Genes: NC_004567.2_2447053_2445860 or NC_004567.2_3133074_3131914 or NC_004567.2_230756_229623 or NC_004567.2_2568684_2567560 or NC_004567.2_2346458_2345367 or NC_004567.2_2264337_2263063

3. Cystathionine L-homocysteine-lyase (deaminating) (rxn00950_c0), EC 4.4.1.13, 4.4.1.6, 4.4.1.8
   H2O + Cystathionine => Pyruvate + NH3 + Homocysteine  (cytosol)
   Genes: NC_004567.2_2447053_2445860 or NC_004567.2_3133074_3131914 or NC_004567.2_230756_229623 or NC_004567.2_2568684_2567560 or NC_004567.2_2346458_2345367 or NC_004567.2_2264337_2263063

4. Selenocystathionine L-homocysteine-lyase (deaminating) (rxn03379_c0), EC 4.4.1.13, 4.4.1.6, 4.4.1.8
   H2O + Selenocystathionine => Pyruvate + NH3 + Selenohomocysteine  (cytosol)
   Genes: NC_004567.2_2447053_2445860 or NC_004567.2_3133074_3131914 or NC_004567.2_230756_229623 or NC_004567.2_2568684_2567560 or NC_004567.2_2346458_2345367 or NC_004567.2_2264337_2263063

5. S-Alkyl-L-cysteine alkylthiol-lyase (deaminating) (rxn06282_c0), EC 4.4.1.13, 4.4.1.6, 4.4.1.8
   H2O + H+ + S-Alkyl-L-cysteine => Pyruvate + NH3 + Alkyl thiol  (cytosol)
   Genes: NC_004567.2_2447053_2445860 or NC_004567.2_3133074_3131914 or NC_004567.2_230756_229623 or NC_004567.2_2568684_2567560 or NC_004567.2_2346458_2345367 or NC_004567.2_2264337_2263063

6. RS-CH2-CH(NH3+)COO- thiol-lyase (deaminating) (rxn06404_c0), EC 4.4.1.13, 4.4.1.6, 4.4.1.8
   H2O + H+ + S-Aryl-L-cysteine => Pyruvate + NH3 + RSH  (cytosol)
   Genes: NC_004567.2_2447053_2445860 or NC_004567.2_3133074_3131914 or NC_004567.2_230756_229623 or NC_004567.2_2568684_2567560 or NC_004567.2_2346458_2345367 or NC_004567.2_2264337_2263063

7. L-cystathionine L-homocysteine-lyase (deaminating; pyruvate-forming) (rxn15166_c0), EC 4.4.1.13, 4.4.1.6, 4.4.1.8
   H2O + (2R)-2-azaniumyl-4-{[(2R)-2-azaniumyl-2-carboxylatoethyl]sulfanyl}butanoate => Pyruvate + NH3 + Homocysteine  (cytosol)
   Genes: NC_004567.2_2447053_2445860 or NC_004567.2_3133074_3131914 or NC_004567.2_230756_229623 or NC_004567.2_2568684_2567560 or NC_004567.2_2346458_2345367 or NC_004567.2_2264337_2263063